Cardiolipin Biosynthesis CL(20:2(11Z,14Z)/16:0/20:4(5Z,8Z,11Z,14Z)/18:0) (SMP0220739)

Organism: Homo sapiens
Category: Metabolite Pathway / Metabolic

Summary
Cardiolipin (CL) is an important component of the inner mitochondrial membrane where it constitutes about 20% of the total lipid composition. It is essential for the optimal function of numerous enzymes that are involved in mitochondrial energy metabolism (Wikipedia). Cardiolipin biosynthesis occurs mainly in the mitochondria, but there also exists an alternative synthesis route for CDP-diacylglycerol that takes place in the endoplasmic reticulum. This second route may supplement this pathway. All membrane-localized enzymes are coloured dark green in the image. First, dihydroxyacetone phosphate (or glycerone phosphate) from glycolysis is used by the cytosolic enzyme glycerol-3-phosphate dehydrogenase [NAD(+)] to synthesize sn-glycerol 3-phosphate. Second, the mitochondrial outer membrane enzyme glycerol-3-phosphate acyltransferase esterifies an acyl-group to the sn-1 position of sn-glycerol 3-phosphate to form 1-acyl-sn-glycerol 3-phosphate (lysophosphatidic acid or LPA). Third, the enzyme 1-acyl-sn-glycerol-3-phosphate acyltransferase converts LPA into phosphatidic acid (PA or 1,2-diacyl-sn-glycerol 3-phosphate) by esterifying an acyl-group to the sn-2 position of the glycerol backbone. PA is then transferred to the inner mitochondrial membrane to continue cardiolipin synthesis. Fourth, magnesium-dependent phosphatidate cytidylyltransferase catalyzes the conversion of PA into CDP-diacylglycerol. Fifth, CDP-diacylglycerol--glycerol-3-phosphate 3-phosphatidyltransferase synthesizes phosphatidylglycerophosphate (PGP). Sixth, phosphatidylglycerophosphatase and protein-tyrosine phosphatase dephosphorylates PGP to form phosphatidylglycerol (PG). Last, cardiolipin synthase catalyzes the synthesis of cardiolipin by transferring a phosphatidyl group from a second CDP-diacylglycerol to PG. It requires a divalent metal cation cofactor.

Reactions among these elements
1. Dihydroxyacetone phosphate + NADH => Glycerol 3-phosphate + NAD; catalysed by Glycerol-3-phosphate dehydrogenase [NAD(+)], cytoplasmic (GPD1)
2. Eicosadienoyl-CoA + Glycerol 3-phosphate => Coenzyme A + LysoPA(20:2(11Z,14Z)/0:0); catalysed by Glycerol-3-phosphate acyltransferase (GPAM)

Proteins
Glycerol-3-phosphate dehydrogenase [NAD(+)], cytoplasmic (GPD1, P21695); 1-Acyl-sn-glycerol-3-phosphate acyltransferase epsilon (AGPAT5, Q9NUQ2); Phosphatidate cytidylyltransferase 2 (CDS2, O95674); CDP-diacylglycerol--glycerol-3-phosphate 3-phosphatidyltransferase, mitochondrial (PGS1, Q32NB8); Phosphatidylglycerophosphatase and protein-tyrosine phosphatase 1 (PTPMT1, Q8WUK0); Cardiolipin synthase (CRLS1, Q9UJA2); Glycerol-3-phosphate acyltransferase

Genes in the diagram
GPAM

Metabolites
CDP-DG(20:4(5Z,8Z,11Z,14Z)/18:0); Coenzyme A; Cytidine monophosphate; Cytidine triphosphate; Dihydroxyacetone phosphate; Eicosadienoyl-CoA; Glycerol 3-phosphate; Hydrogen Ion; LysoPA(20:2(11Z,14Z)/0:0); NAD; NADH; PA(20:2(11Z,14Z)/16:0); PG(16:0/16:0); Phosphate; Pyrophosphate; Water

References
PMID 16678169, PMID 21173190, PMID 22409430, PMID 18238778, PMID 16460752, PMID 24549054, PMID 7772607, PMID 14702039, PMID 17974005